beta-Alanine metabolism - Saccharolobus solfataricus SARC-C
KEGG pathway ssof00410
Organism: Saccharolobus solfataricus SARC-C (Prokaryotes > Archaea > Thermoproteota > Saccharolobus)
The steps and any description are KEGG's general ones. This genome's genes are matched to them by orthology.
Class: Metabolism > Metabolism of other amino acids

Reactions:
Propenoyl-CoA <=> 3-Hydroxypropionyl-CoA. 3-Hydroxypropionyl-CoA <=> Propenoyl-CoA + H2O (R03045, EC 4.2.1.17). Catalysed by enoyl-CoA hydratase: SULC_0428.
beta-Alanine <=> 3-Oxopropanoate. beta-Alanine + 2-Oxoglutarate <=> 3-Oxopropanoate + L-Glutamate (R00908, EC 2.6.1.19, 2.6.1.55). Catalysed by 4-aminobutyrate aminotransferase: SULC_0983; taurine---2-oxoglutarate transaminase: SULC_0521.
beta-Alanine => D-4'-Phosphopantothenate. ATP + (R)-4-Phosphopantoate + beta-Alanine <=> AMP + Diphosphate + D-4'-Phosphopantothenate (R09379, EC 6.3.2.36). Catalysed by 4-phosphopantoate---beta-alanine ligase: SULC_0197.
3-Ureidopropionate <=> beta-Alanine. 3-Ureidopropionate + H2O <=> beta-Alanine + CO2 + Ammonia (R00905, EC 3.5.1.6). Catalysed by beta-ureidopropionase / N-carbamoyl-L-amino-acid hydrolase: SULC_0520.
1,3-Diaminopropane => 3-Aminopropanal. 1,3-Diaminopropane + Oxygen + H2O <=> 3-Aminopropanal + Ammonia + Hydrogen peroxide (R03139, EC 1.4.3.21). Catalysed by primary-amine oxidase: SULC_2498.
